Pantothenate and CoA biosynthesis in Rickettsia rickettsii str. Hauke
Subsystem of Path2Models BMID000000140634, a genome-scale metabolic model of Rickettsia rickettsii str. Hauke. It holds 3 reactions and 3 genes.
The model assigns no subsystems; reactions are grouped by the KEGG pathway of their KEGG reaction, so a group may be only a fragment of its pathway. Arrows are two-way because the pipeline did not curate directions.

reaction | equation | compartment | EC | gene rule | PMID
MNXR32586_i: L-Valine:2-oxoglutarate aminotransferase | 3-methyl-2-oxobutanoate + L-glutamate <=> L-valine zwitterion + 2-oxoglutarate | intracellular | 2.6.1.42, 2.6.1.6 | RPM_03315 | -
MNXR1772_i: ATP:dephospho-CoA 3'-phosphotransferase | H(+) + CoA + ADP <=> ATP + 3'-dephospho-CoA(2-) | intracellular | 2.7.1.24 | RPM_06190 | -
MNXR35618_i: CoA:apo-[acyl-carrier-protein] pantetheinephosphotransferase | CoA + apo-[acyl-carrier protein] <=> adenosine 3',5'-bisphosphate + holo-[acyl-carrier protein] | intracellular | 2.7.8.-, 2.7.8.7 | RPM_04895 | -

Genes: RPM_03315, RPM_06190, RPM_04895